model_acaldus_new (ruirnunes/MicrobialCommunity): Fructose and mannose metabolism
Organism: an organism or community that the file does not name
11 reactions and 10 genes.

- D-Fructose 1-phosphate ⇌ D-Glyceraldehyde + Glycerone phosphate in the inside. D-Fructose 1-phosphate <=> Glycerone phosphate + D-Glyceraldehyde (EC 4.1.2.13), encoded by AEK58180. KEGG R02568.
- D-Glyceraldehyde 3-phosphate ⇌ Glycerone phosphate in the inside. D-Glyceraldehyde 3-phosphate <=> Glycerone phosphate (EC 5.3.1.1), encoded by AEK59182. KEGG R01015.
- beta-D-Fructose 1,6-bisphosphate ⇌ Glycerone phosphate + D-Glyceraldehyde 3-phosphate in the inside. beta-D-Fructose 1,6-bisphosphate <=> Glycerone phosphate + D-Glyceraldehyde 3-phosphate (EC 4.1.2.13), encoded by AEK58180. KEGG R01070.
- D-Glyceraldehyde + ATP ⇌ ADP + D-Glyceraldehyde 3-phosphate in the inside. ATP + D-Glyceraldehyde <=> ADP + D-Glyceraldehyde 3-phosphate (EC 2.7.1.28), encoded by AEK56880. KEGG R01059.
- H2O + beta-D-Fructose 1,6-bisphosphate ⇌ beta-D-Fructose 6-phosphate + Orthophosphate in the inside. beta-D-Fructose 1,6-bisphosphate + H2O <=> beta-D-Fructose 6-phosphate + Orthophosphate (EC 3.1.3.11), encoded by AEK59511 or AEK56721. KEGG R04780.
- GDP-6-deoxy-D-mannose + NADP+ ⇌ H+ + NADPH + GDP-4-dehydro-6-deoxy-D-mannose in the inside. GDP-6-deoxy-D-mannose + NADP+ <=> GDP-4-dehydro-6-deoxy-D-mannose + NADPH + H+ (EC 1.1.1.281, 1.1.1.187), encoded by AEK56859. KEGG R03399.
- GDP-mannose ⇌ H2O + GDP-4-dehydro-6-deoxy-D-mannose in the inside. GDP-mannose <=> GDP-4-dehydro-6-deoxy-D-mannose + H2O (EC 4.2.1.47), encoded by AEK56858. KEGG R00888.
- GDP-6-deoxy-D-mannose + NAD+ ⇌ H+ + NADH + GDP-4-dehydro-6-deoxy-D-mannose in the inside. GDP-6-deoxy-D-mannose + NAD+ <=> GDP-4-dehydro-6-deoxy-D-mannose + NADH + H+ (EC 1.1.1.281, 1.1.1.187), encoded by AEK56859. KEGG R03397.
- D-Mannose 6-phosphate ⇌ D-Mannose 1-phosphate in the inside. D-Mannose 6-phosphate <=> D-Mannose 1-phosphate (EC 5.4.2.8), encoded by AEK57538. KEGG R01818.
- GTP + D-Mannose 1-phosphate ⇌ Diphosphate + GDP-mannose in the inside. GTP + D-Mannose 1-phosphate <=> Diphosphate + GDP-mannose (EC 2.7.7.13), encoded by AEK56857. KEGG R00885.
- D-Allose 6-phosphate ⇌ D-Allulose 6-phosphate in the inside. D-Allose 6-phosphate <=> D-Allulose 6-phosphate (EC 5.3.1.6), encoded by AEK57294. KEGG R09030.

Genes: AEK56857, AEK56858, AEK58180, AEK59182, AEK59511, AEK56721, AEK56859, AEK56880, AEK57538, AEK57294